One subsystem of Path2Models BMID000000141935, a genome-scale metabolic model of Flavobacteriaceae bacterium (strain 3519-10): 3 reactions and 2 genes.
The model assigns no subsystems; reactions are grouped by the KEGG pathway of their KEGG reaction, so a group may be only a fragment of its pathway. Arrows are two-way because the pipeline did not curate directions.

reaction | equation | compartment | EC | gene rule | PMID
3-methylcrotonyl-CoA:acetyl-CoA C-acyltransferase | CoA + 5-methyl-3-oxo-4-hexenoyl-CoA <-> acetyl-CoA(4-) + 3-methylbut-2-enoyl-CoA | intracellular | 2.3.1.16 | FIC_00944 | -
7-methyl-3-oxo-6-octenoyl-CoA:acetyl-CoA C-acyltransferase | CoA + 7-methyl-3-oxooct-6-enoyl-CoA OK <-> acetyl-CoA(4-) + 5-methylhex-4-enoyl-CoA | intracellular | 2.3.1.-, 2.3.1.16 | FIC_00944 | -
3-hydroxy-3-(4-methylpent-3-en-1-yl)glutaryl-CoA acetate-lyase (7-methyl-3-oxooct-6-enoyl-CoA-forming) | 4 H(+) + acetate + 7-methyl-3-oxooct-6-enoyl-CoA OK <-> 4 H(+) + 3-hydroxy-3-(4-methylpent-3-en-1-yl)glutaryl-CoA(5-) | intracellular | 4.1.3.26, 4.1.3.4 | FIC_00098 | -

Subsystem: Geraniol degradation